One subsystem of SRR9274903.asm1 (Gibbons-Lab/2021_microbiome_course_data), a genome-scale metabolic model of an organism or community that the file does not name: 10 reactions and 7 genes.
The model file names no subsystems; reactions are grouped by the subsystem or pathway that their identifiers have in BiGG, VMH, KEGG or MetaCyc, so a group may be only a fragment of its pathway.

reaction | equation | compartment | EC | gene rule | PMID
L-arginine transport via ABC system | L-Arginine [extracellular space] + ATP [cytosol] + H2O [cytosol] -> ADP [cytosol] + L-Arginine [cytosol] + H+ [cytosol] + Phosphate [cytosol] | several | 3.6.3.21 | k141_503_151 or k141_766_12 or k141_766_71 or k141_819_64 | -
L-asparagine transport via ABC system | L-Asparagine [extracellular space] + ATP [cytosol] + H2O [cytosol] -> ADP [cytosol] + L-Asparagine [cytosol] + H+ [cytosol] + Phosphate [cytosol] | several | - | k141_503_151 or k141_766_12 or k141_819_64 | -
Glycine transport via ABC system | ATP [cytosol] + Glycine [extracellular space] + H2O [cytosol] -> ADP [cytosol] + Glycine [cytosol] + H+ [cytosol] + Phosphate [cytosol] | several | - | k141_503_151 or k141_766_12 or k141_819_64 | -
L-lysine transport via ABC system | ATP [cytosol] + H2O [cytosol] + L-Lysine [extracellular space] -> ADP [cytosol] + H+ [cytosol] + L-Lysine [cytosol] + Phosphate [cytosol] | several | 3.6.3.21 | k141_503_151 or k141_766_12 or k141_819_64 | -
NAabc | ATP [cytosol] + H2O [cytosol] + Sodium [extracellular space] -> ADP [cytosol] + H+ [cytosol] + Sodium [cytosol] + Phosphate [cytosol] | several | - | k141_408_20 or k141_540_146 | -
PHEabc | ATP [cytosol] + H2O [cytosol] + L-Phenylalanine [extracellular space] -> ADP [cytosol] + H+ [cytosol] + L-Phenylalanine [cytosol] + Phosphate [cytosol] | several | - | k141_503_151 or k141_766_12 or k141_819_64 | -
L-serine transport via ABC system | ATP [cytosol] + H2O [cytosol] + L-Serine [extracellular space] -> ADP [cytosol] + H+ [cytosol] + Phosphate [cytosol] + L-Serine [cytosol] | several | - | k141_503_151 or k141_766_12 or k141_819_64 | -
L-threonine transport via ABC system | ATP [cytosol] + H2O [cytosol] + L-Threonine [extracellular space] -> ADP [cytosol] + H+ [cytosol] + Phosphate [cytosol] + L-Threonine [cytosol] | several | - | k141_503_151 or k141_565_21 or k141_766_12 or k141_819_64 | -
TRPabc | ATP [cytosol] + H2O [cytosol] + L-Tryptophan [extracellular space] -> ADP [cytosol] + H+ [cytosol] + Phosphate [cytosol] + L-Tryptophan [cytosol] | several | - | k141_503_151 or k141_766_12 or k141_819_64 | -
TYRabc | ATP [cytosol] + H2O [cytosol] + L-Tyrosine [extracellular space] -> ADP [cytosol] + H+ [cytosol] + Phosphate [cytosol] + L-Tyrosine [cytosol] | several | - | k141_503_151 or k141_766_12 or k141_819_64 | -

Genes: k141_503_151, k141_766_12, k141_766_71, k141_819_64, k141_408_20, k141_540_146, k141_565_21

Subsystem: ATP-driven transport